Cardiolipin Biosynthesis CL(22:5(4Z,7Z,10Z,13Z,16Z)/18:0/18:0/22:5(7Z,10Z,13Z,16Z,19Z)) (SMP0238925)

Organism: Homo sapiens
Category: Metabolite Pathway / Metabolic

Description
Cardiolipin (CL) is an important component of the inner mitochondrial membrane where it constitutes about 20% of the total lipid composition. It is essential for the optimal function of numerous enzymes that are involved in mitochondrial energy metabolism (Wikipedia). Cardiolipin biosynthesis occurs mainly in the mitochondria, but there also exists an alternative synthesis route for CDP-diacylglycerol that takes place in the endoplasmic reticulum. This second route may supplement this pathway. All membrane-localized enzymes are coloured dark green in the image. First, dihydroxyacetone phosphate (or glycerone phosphate) from glycolysis is used by the cytosolic enzyme glycerol-3-phosphate dehydrogenase [NAD(+)] to synthesize sn-glycerol 3-phosphate. Second, the mitochondrial outer membrane enzyme glycerol-3-phosphate acyltransferase esterifies an acyl-group to the sn-1 position of sn-glycerol 3-phosphate to form 1-acyl-sn-glycerol 3-phosphate (lysophosphatidic acid or LPA). Third, the enzyme 1-acyl-sn-glycerol-3-phosphate acyltransferase converts LPA into phosphatidic acid (PA or 1,2-diacyl-sn-glycerol 3-phosphate) by esterifying an acyl-group to the sn-2 position of the glycerol backbone. PA is then transferred to the inner mitochondrial membrane to continue cardiolipin synthesis. Fourth, magnesium-dependent phosphatidate cytidylyltransferase catalyzes the conversion of PA into CDP-diacylglycerol. Fifth, CDP-diacylglycerol--glycerol-3-phosphate 3-phosphatidyltransferase synthesizes phosphatidylglycerophosphate (PGP). Sixth, phosphatidylglycerophosphatase and protein-tyrosine phosphatase dephosphorylates PGP to form phosphatidylglycerol (PG). Last, cardiolipin synthase catalyzes the synthesis of cardiolipin by transferring a phosphatidyl group from a second CDP-diacylglycerol to PG. It requires a divalent metal cation cofactor.

Reactions among these elements
1. Dihydroxyacetone phosphate + NADH => Glycerol 3-phosphate + NAD; catalysed by Glycerol-3-phosphate dehydrogenase [NAD(+)], cytoplasmic (GPD1)
2. Osbondoyl-CoA + Glycerol 3-phosphate => Coenzyme A + LysoPA(22:5(4Z,7Z,10Z,13Z,16Z)/0:0); catalysed by Glycerol-3-phosphate acyltransferase (GPAM)
3. LysoPA(22:5(4Z,7Z,10Z,13Z,16Z)/0:0) + Stearoyl-CoA => PA(22:5(4Z,7Z,10Z,13Z,16Z)/18:0) + Coenzyme A; catalysed by 1-Acyl-sn-glycerol-3-phosphate acyltransferase epsilon (AGPAT5)
4. Cytidine triphosphate + PA(22:5(4Z,7Z,10Z,13Z,16Z)/18:0) => Pyrophosphate + CDP-DG(22:5(4Z,7Z,10Z,13Z,16Z)/18:0); catalysed by Phosphatidate cytidylyltransferase 2 (CDS2)
5. CDP-DG(22:5(4Z,7Z,10Z,13Z,16Z)/18:0) + Glycerol 3-phosphate => PGP(22:5(4Z,7Z,10Z,13Z,16Z)/18:0) + Cytidine monophosphate; catalysed by CDP-diacylglycerol--glycerol-3-phosphate 3-phosphatidyltransferase, mitochondrial (PGS1)

Proteins
Glycerol-3-phosphate dehydrogenase [NAD(+)], cytoplasmic (GPD1, P21695); 1-Acyl-sn-glycerol-3-phosphate acyltransferase epsilon (AGPAT5, Q9NUQ2); Phosphatidate cytidylyltransferase 2 (CDS2, O95674); CDP-diacylglycerol--glycerol-3-phosphate 3-phosphatidyltransferase, mitochondrial (PGS1, Q32NB8); Phosphatidylglycerophosphatase and protein-tyrosine phosphatase 1 (PTPMT1, Q8WUK0); Cardiolipin synthase (CRLS1, Q9UJA2); Glycerol-3-phosphate acyltransferase

Genes in the diagram
GPAM

Metabolites
CDP-DG(18:0/22:5(7Z,10Z,13Z,16Z,19Z)); CDP-DG(22:5(4Z,7Z,10Z,13Z,16Z)/18:0); Coenzyme A; Cytidine monophosphate; Cytidine triphosphate; Dihydroxyacetone phosphate; Glycerol 3-phosphate; Hydrogen Ion; LysoPA(22:5(4Z,7Z,10Z,13Z,16Z)/0:0); NAD; NADH; Osbondoyl-CoA; PA(22:5(4Z,7Z,10Z,13Z,16Z)/18:0); PG(16:0/16:0); PGP(22:5(4Z,7Z,10Z,13Z,16Z)/18:0); Phosphate; Pyrophosphate; Stearoyl-CoA; Water

References
PMID 16678169, PMID 21173190, PMID 22409430, PMID 18238778, PMID 24549054, PMID 7772607, PMID 14702039, PMID 17974005